# De Novo Triacylglycerol Biosynthesis TG(i-17:0/i-17:0/18:1(11Z)) (SMP0085952, PW086971)

Organism: Caenorhabditis elegans
Category: Metabolite Pathway / Metabolic

## Summary
A triglyceride (TG, triacylglycerol, TAG, or triacylglyceride) is an ester derived from glycerol and three fatty acids. Triglycerides are the main constituents of body fat in humans and other animals, as well as vegetable fat (Wikipedia). De novo biosynthesis of triglycerides is also known as the phosphatidic acid pathway. All membrane-localized enzymes are coloured dark green in the image. First, dihydroxyacetone phosphate (or glycerone phosphate) from glycolysis is used by the cytoplasmic enzyme glycerol-3-phosphate dehydrogenase [NAD(+)] to synthesize sn-glycerol 3-phosphate. Second, the mitochondrial outer membrane enzyme glycerol-3-phosphate acyltransferase esterifies an acyl-group to the sn-1 position of sn-glycerol 3-phosphate to form 1-acyl-sn-glycerol 3-phosphate (lysophosphatidic acid or LPA). The next three steps are localized to the endoplasmic reticulum membrane. The enzyme 1-acyl-sn-glycerol-3-phosphate acyltransferase converts LPA into phosphatidic acid (1,2-diacyl-sn-glycerol 3-phosphate) by esterifying an acyl-group to the sn-2 position of the glycerol backbone. Next, phosphatidate phosphatase catalyzes the conversion of phosphatidic acid into diacylglycerol. Last, the enzyme diacylglycerol O-acyltransferase synthesizes triacylglycerol from diacylglycerol and a fatty acyl-CoA.

## Reactions
1. NADH + Dihydroxyacetone phosphate + Hydrogen Ion => NAD + Glycerol 3-phosphate; catalyst: Glycerol-3-phosphate dehydrogenase [NAD(+)], cytoplasmic (gpdh-2)
2. Isoheptadecanoyl-CoA + Glycerol 3-phosphate => Coenzyme A + LPA(i-17:0/0:0); catalyst: Probable glycerol-3-phosphate acyltransferase, mitochondrial (acl-6)
3. Transport: LPA(i-17:0/0:0) [Mitochondrial Outer Membrane] => LPA(i-17:0/0:0) [Endoplasmic Reticulum Membrane]
4. LPA(i-17:0/0:0) + Isoheptadecanoyl-CoA => Coenzyme A + PA(i-17:0/i-17:0); catalyst: Putative 1-acyl-sn-glycerol-3-phosphate acyltransferase acl-1 (acl-1)
5. Water + PA(i-17:0/i-17:0) => DG(i-17:0/i-17:0/0:0) + Phosphate; catalyst: LiPIN (Mammalian lipodystrophy associated) homolog (lpin-1)
6. DG(i-17:0/i-17:0/0:0) + cis-Vaccenoyl-CoA => Coenzyme A + TG(i-17:0/i-17:0/18:1(11Z)); catalyst: O-acyltransferase (mboa-2)

## Linked pathways
Glycolysis via Dihydroxyacetone phosphate

## Proteins
Probable glycerol-3-phosphate dehydrogenase 2 (gpdh-2, P34517); O-acyltransferase (mboa-2, Q9NCE1); LiPIN (Mammalian lipodystrophy associated) homolog (lpin-1, Q9XXT5); Putative 1-acyl-sn-glycerol-3-phosphate acyltransferase acl-1 (acl-1, Q93841); Probable glycerol-3-phosphate acyltransferase, mitochondrial (acl-6, Q22949)

## Metabolites
Coenzyme A; DG(i-17:0/i-17:0/0:0); Dihydroxyacetone phosphate; Glycerol 3-phosphate; Hydrogen Ion; Isoheptadecanoyl-CoA; LPA(i-17:0/0:0); NAD; NADH; PA(i-17:0/i-17:0); Phosphate; TG(i-17:0/i-17:0/18:1(11Z)); Water; cis-Vaccenoyl-CoA

## References
PMID 8944226, PMID 28978773, PMID 26121959, PMID 7906398, PMID 9851916, PMID 11171173